Folate Metabolism in Parvimonas sp. oral taxon 110
Subsystem of Parvimonas sp oral taxon 110 str F0139 (ModelSEED/AGORA2_models), a genome-scale metabolic model of Parvimonas sp. oral taxon 110. It holds 7 reactions and 6 genes.
The model file names no subsystems; reactions are grouped by the subsystem or pathway that their identifiers have in BiGG, VMH, KEGG or MetaCyc, so a group may be only a fragment of its pathway.

- 7,8-Dihydrofolate + Nicotinamide adenine dinucleotide phosphate ⇌ Folate + Nicotinamide adenine dinucleotide phosphate - reduced in the cytoplasm. dihydrofolate reductase (EC 1.5.1.3), encoded by HMPREF9126_RS03470.
- 5-Formiminotetrahydrofolate + 2 proton ⇌ 5,10-Methenyltetrahydrofolate + Ammonium in the cytoplasm. Formiminotetrahydrofolate Cyclodeaminase (Ec 4.3.1.4) (EC 3.2.1.18), encoded by HMPREF9126_RS01810.
- Water + 5,10-Methenyltetrahydrofolate ⇌ 10-Formyltetrahydrofolate + proton in the cytoplasm. Methenyltetrahydrofolate Cyclohydrolase (EC 3.5.4.9), encoded by HMPREF9126_RS01815 or (HMPREF9126_RS01805 and HMPREF9126_RS01805).
- 5,10-Methylenetetrahydrofolate + Nicotinamide adenine dinucleotide phosphate ⇌ 5,10-Methenyltetrahydrofolate + Nicotinamide adenine dinucleotide phosphate - reduced in the cytoplasm. Methylenetetrahydrofolate Dehydrogenase (NADP) (EC 1.5.1.5), encoded by HMPREF9126_RS01805 and HMPREF9126_RS01805.
- ATP + Formate + 5,6,7,8-Tetrahydrofolate → 10-Formyltetrahydrofolate + ADP + hydrogenphosphate in the cytoplasm. Formate-Tetrahydrofolate Ligase (EC 6.3.2.17), encoded by HMPREF9126_RS01815.
- 2-Amino-4-hydroxy-6-hydroxymethyl-7,8-dihydropteridine + ATP → 2-Amino-4-hydroxy-6-hydroxymethyl-7,8-dihydropteridine diphosphate + AMP + proton in the cytoplasm. 2-amino-4-hydroxy-6-hydroxymethyldihydropteridine diphosphokinase (EC 2.7.6.3), encoded by HMPREF9126_RS03185.
- 2-Amino-4-hydroxy-6-hydroxymethyl-7,8-dihydropteridine diphosphate + 4-Aminobenzoate → Dihydropteroate + Diphosphate in the cytoplasm. dihydropteroate synthase (EC 2.5.1.15), encoded by HMPREF9126_RS03190.